Aminobenzoate degradation in Staphylococcus aureus (strain NCTC 8325)
Subsystem of Path2Models BMID000000141098, a genome-scale metabolic model of Staphylococcus aureus (strain NCTC 8325). It holds 3 reactions and 3 genes.
The model assigns no subsystems; reactions are grouped by the KEGG pathway of their KEGG reaction, so a group may be only a fragment of its pathway. Arrows are two-way because the pipeline did not curate directions.

- H2O + 4-nitrophenyl phosphate <-> H(+) + 4-nitrophenolate + phosphate in the intracellular. 4-Nitrophenyl phosphate phosphohydrolase (EC 3.1.3.1, 3.1.3.2, 3.1.3.41), encoded by SAOUHSC_02958.
- H2O + Benzoyl phosphate <-> 2 H(+) + benzoate + phosphate in the intracellular. Benzoyl phosphate phosphohydrolase (EC 3.6.1.7), encoded by SAOUHSC_01406.
- CoA + 3-hydroxy-5- oxohexanoyl-CoA <-> acetyl-CoA(4-) + (S)-3-hydroxybutanoyl-CoA(4-) in the intracellular. R07833 (EC 2.3.1.-), encoded by SAOUHSC_02871.